teichuronic acid biosynthesis (B. subtilis 168) in Roseburia hominis
Subsystem of Generated by homology with MetaCyc database (JunGeng/Microbiota-D3), a genome-scale metabolic model of Roseburia hominis. It holds 4 reactions and 4 genes.

reaction | equation | compartment | EC | gene rule | PMID
UGD-RXN: UDP-glucose 6-dehydrogenase;UDP-glucose dehydrogenase | UDP-alpha-D-glucose + 2 NAD+ + H2O → 2 NADH + 3 H+ + UDP-alpha-D-glucuronate | system | 1.1.1.22 | WP_014078791.1 | -
UDP-N-ACETYLGLUCOSAMINE-4-EPIMERASE-RXN: UDP-N-acetylglucosamine C4-epimerase;UDP-N-acetylgalactosamine 4-epimerase;UDP-N-acetylglucosamine 4-epimerase;UDP-N-acetylglucosamine 4'-epimerase;UDP-N-acetyl-glucosamine 4-epimerase | UDP-N-acetyl-alpha-D-glucosamine ⇌ UDP-N-acetyl-alpha-D-galactosamine | system | 5.1.3.7 | WP_014079857.1 | -
RXN-14571: undecaprenyl-phosphate N-acetylgalactosaminyl 1-phosphate transferase;UDP-N-acetylgalactosamine-undecaprenyl-phosphate N-acetylgalactosaminephosphotransferase | UDP-N-acetyl-alpha-D-galactosamine + di-trans,octa-cis-undecaprenyl phosphate → N-acetyl-alpha-D-galactosaminyldiphospho-ditrans,octacis-undecaprenol + UMP | system | 2.7.8.40 | WP_014080569.1 | -
RXN-18065: UDP-GalNAc:alpha-D-GalNAc-diphosphoundecaprenol alpha-1,6-N-acetylgalactosaminyltransferase | UDP-N-acetyl-alpha-D-galactosamine + N-acetyl-alpha-D-galactosaminyldiphospho-ditrans,octacis-undecaprenol → N-acetyl-alpha-D-galactosaminyl-(1rarr6)-N-acetyl-alpha-D-galactosaminyl-diphospho-ditrans,octacis-undecaprenol + H+ + UDP | system | - | WP_014078394.1 | -